One subsystem of Path2Models BMID000000140449, a genome-scale metabolic model of Salmonella choleraesuis (strain SC-B67): 3 reactions and 8 genes.
The model assigns no subsystems; reactions are grouped by the KEGG pathway of their KEGG reaction, so a group may be only a fragment of its pathway. Arrows are two-way because the pipeline did not curate directions.

1. chorismate hydroxymutase, EC 5.4.4.2, 5.4.99.6
   chorismate(2-) ⇌ isochorismate(2-)  (intracellular)
   Genes: SC0626 or SC2310 or MetaCyc_GH9O_669_MONOMER or MetaCyc_GH9O_2961_MONOMER
   KEGG R01717

2. Isochorismate pyruvate-hydrolase, EC 3.3.2.1
   H2O + isochorismate(2-) ⇌ 2,3-dihydroxy-2,3-dihydrobenzoate + pyruvate  (intracellular)
   Genes: SC0628 or MetaCyc_GH9O_2959_MONOMER
   KEGG R03037

3. 2,3-dihydro-2,3-dihydroxybenzoate:NAD+ oxidoreductase, EC 1.3.1.28
   H(+) + NADH(2-) + 2,3-dihydroxybenzoate ⇌ 2,3-dihydroxy-2,3-dihydrobenzoate + NAD(+)  (intracellular)
   Genes: SC0629 or MetaCyc_GH9O_2958_MONOMER
   KEGG R01505

Subsystem: Biosynthesis of siderophore group nonribosomal peptides